Gut microbiome atlas model msp_0481: Fatty acid biosynthesis
Organism: Ruminococcus sp. CAG:579 (metagenomic species pangenome msp_0481)
34 reactions.
The model file names no subsystems; reactions are grouped by the subsystem or pathway that their identifiers have in BiGG, VMH, KEGG or MetaCyc, so a group may be only a fragment of its pathway.

1. Acetyl-CoA:carbon-dioxide ligase (ADP-forming) (rxn00533), EC 6.4.1.2
   ATP + Acetyl-CoA + H2CO3 ⇌ ADP + Phosphate + H+ + Malonyl-CoA  (cytosol)

2. malonyl-ACP:[acyl-carrier-protein] transferase (rxn05465), EC 2.3.1.0, 2.3.1.39, 2.3.1.85, 2.3.1.86
   Malonyl-CoA + ACP ⇌ CoA + Malonyl-acyl-carrierprotein-  (cytosol)

3. Octanoyl-[acyl-carrier protein]:malonyl-[acyl-carrier-protein] (rxn05343), EC 2.3.1.41, 2.3.1.85, 2.3.1.86, 2.3.1.179, 2.3.1.180
   H+ + Octanoyl-ACP + Malonyl-acyl-carrierprotein- → CO2 + 3-oxodecanoyl-acp + ACP  (cytosol)

4. (3R)-3-Hydroxydecanoyl-[acyl-carrier-protein]:NADP+ oxidoreductase (rxn05338), EC 1.1.1.100, 2.3.1.85, 2.3.1.86
   NADPH + H+ + 3-oxodecanoyl-acp → NADP + (R)-3-Hydroxydecanoyl-[acyl-carrier protein]  (cytosol)

5. (3R)-3-Hydroxybutanoyl-[acyl-carrier-protein] hydro-lyase (rxn05333), EC 2.3.1.85, 2.3.1.86, 4.2.1.58, 4.2.1.60, 4.2.1.61
   (R)-3-Hydroxydecanoyl-[acyl-carrier protein] ⇌ H2O + (2E)-Decenoyl-[acp]  (cytosol)

6. Decanoyl-[acyl-carrier protein]:malonyl-CoA (rxn05327), EC 1.3.1.9, 2.3.1.86
   NADH + H+ + (2E)-Decenoyl-[acp] → NAD + Decanoyl-ACP  (cytosol)

7. Decanoyl-[acyl-carrier protein]:malonyl-[acyl-carrier-protein] (rxn05348), EC 2.3.1.41, 2.3.1.85, 2.3.1.86, 2.3.1.179, 2.3.1.180
   H+ + Decanoyl-ACP + Malonyl-acyl-carrierprotein- → CO2 + 3-oxododecanoyl-acp + ACP  (cytosol)

8. (3R)-3-Hydroxydodecanoyl-[acyl-carrier-protein]:NADP+ oxidoreductase (rxn05340), EC 1.1.1.100, 2.3.1.85, 2.3.1.86
   NADPH + H+ + 3-oxododecanoyl-acp → NADP + D-3-Hydroxydodecanoyl-[acp]  (cytosol)

9. (3R)-3-Hydroxybutanoyl-[acyl-carrier-protein] hydro-lyase (rxn05331), EC 2.3.1.85, 2.3.1.86, 4.2.1.58, 4.2.1.60, 4.2.1.61
   D-3-Hydroxydodecanoyl-[acp] ⇌ H2O + (2E)-Dodecenoyl-[acp]  (cytosol)

10. Dodecanoyl-[acyl-carrier protein]:malonyl-CoA (rxn05324), EC 1.3.1.9, 2.3.1.86
   NADH + H+ + (2E)-Dodecenoyl-[acp] → NAD + Dodecanoyl-ACP  (cytosol)

11. dodecanoyl-[acyl-carrier-protein]:malonyl-[acyl-carrier-protein] (rxn05345), EC 2.3.1.41, 2.3.1.85, 2.3.1.86, 2.3.1.179, 2.3.1.180
   H+ + Dodecanoyl-ACP + Malonyl-acyl-carrierprotein- → CO2 + 3-oxotetradecanoyl-acp + ACP  (cytosol)

12. (3R)-3-Hydroxytetradecanoyl-[acyl-carrier-protein]:NADP+ (rxn05342), EC 1.1.1.100, 2.3.1.85, 2.3.1.86
   NADPH + H+ + 3-oxotetradecanoyl-acp → NADP + HMA  (cytosol)

13. (3R)-3-Hydroxypalmitoyl-[acyl-carrier-protein] hydro-lyase (rxn05335), EC 2.3.1.85, 2.3.1.86, 4.2.1.61
   HMA ⇌ H2O + (2E)-Tetradecenoyl-[acp]  (cytosol)

14. Tetradecanoyl-[acyl-carrier protein]:malonyl-CoA (rxn05323), EC 1.3.1.9, 2.3.1.86
   NADH + H+ + (2E)-Tetradecenoyl-[acp] → NAD + Myristoyl-ACP  (cytosol)

15. Tetradecanoyl-[acyl-carrier protein]:malonyl-[acyl-carrier-protein] (rxn05344), EC 2.3.1.41, 2.3.1.85, 2.3.1.86, 2.3.1.179, 2.3.1.180
   H+ + Myristoyl-ACP + Malonyl-acyl-carrierprotein- → CO2 + 3-oxohexadecanoyl-acp + ACP  (cytosol)

16. (3R)-3-Hydroxypalmitoyl-[acyl-carrier-protein]:NADP+ oxidoreductase (rxn05336), EC 1.1.1.100, 2.3.1.85, 2.3.1.86
   NADPH + H+ + 3-oxohexadecanoyl-acp → NADP + R-3-hydroxypalmitoyl-acyl-carrierprotein-  (cytosol)

17. (3R)-3-Hydroxypalmitoyl-[acyl-carrier-protein] hydro-lyase (rxn05332), EC 2.3.1.85, 2.3.1.86, 4.2.1.61
   R-3-hydroxypalmitoyl-acyl-carrierprotein- ⇌ H2O + (2E)-Hexadecenoyl-[acp]  (cytosol)

18. Hexadecanoyl-[acyl-carrier protein]:malonyl-CoA (rxn05328), EC 1.3.1.9, 2.3.1.86
   NADH + H+ + (2E)-Hexadecenoyl-[acp] → NAD + hexadecanoyl-acp  (cytosol)

19. butyryl-[acyl-carrier protein]:malonyl-[acyl-carrier-protein] (rxn05346), EC 2.3.1.41, 2.3.1.85, 2.3.1.86, 2.3.1.179, 2.3.1.180
   H+ + Butyryl-ACP + Malonyl-acyl-carrierprotein- → CO2 + 3-Oxohexanoyl-[acp] + ACP  (cytosol)

20. (3R)-3-Hydroxyhexanoyl-[acyl-carrier-protein]:NADP+ oxidoreductase (rxn05337), EC 1.1.1.100, 2.3.1.85, 2.3.1.86
   NADPH + H+ + 3-Oxohexanoyl-[acp] → NADP + D-3-Hydroxyhexanoyl-[acp]  (cytosol)

21. (3R)-3-Hydroxybutanoyl-[acyl-carrier-protein] hydro-lyase (rxn05330), EC 2.3.1.85, 2.3.1.86, 4.2.1.58
   D-3-Hydroxyhexanoyl-[acp] ⇌ H2O + (2E)-Hexenoyl-[acp]  (cytosol)

22. Hexanoyl-[acyl-carrier protein]:malonyl-CoA (rxn05326), EC 1.3.1.9, 2.3.1.86
   NADH + H+ + (2E)-Hexenoyl-[acp] → NAD + Hexanoyl-ACP  (cytosol)

23. hexanoyl-[acyl-carrier protein]:malonyl-[acyl-carrier-protein] (rxn05350), EC 2.3.1.41, 2.3.1.85, 2.3.1.86, 2.3.1.179, 2.3.1.180
   H+ + Hexanoyl-ACP + Malonyl-acyl-carrierprotein- → CO2 + 3-oxooctanoyl-acp + ACP  (cytosol)

24. (3R)-3-Hydroxyoctanoyl-[acyl-carrier-protein]:NADP+ oxidoreductase (rxn05341), EC 1.1.1.100, 2.3.1.85, 2.3.1.86
   NADPH + H+ + 3-oxooctanoyl-acp → NADP + (R)-3-Hydroxyoctanoyl-[acyl-carrier protein]  (cytosol)

25. (3R)-3-Hydroxybutanoyl-[acyl-carrier-protein] hydro-lyase (rxn05334), EC 2.3.1.85, 2.3.1.86, 4.2.1.58, 4.2.1.59, 4.2.1.61
   (R)-3-Hydroxyoctanoyl-[acyl-carrier protein] ⇌ H2O + (2E)-Octenoyl-[acp]  (cytosol)

26. Octanoyl-[acyl-carrier protein]:malonyl-CoA (rxn05325), EC 1.3.1.9, 2.3.1.86
   NADH + H+ + (2E)-Octenoyl-[acp] → NAD + Octanoyl-ACP  (cytosol)

27. Acyl-[acyl-carrier-protein]:malonyl-[acyl-carrier-protein] (rxn05347), EC 2.3.1.41, 2.3.1.85, 2.3.1.86, 2.3.1.179, 2.3.1.180
   H+ + Malonyl-acyl-carrierprotein- + Acetyl-ACP → CO2 + Acetoacetyl-ACP + ACP  (cytosol)

28. (3R)-3-Hydroxybutanoyl-[acyl-carrier protein]:NADP+ oxidoreductase (rxn05339), EC 1.1.1.100, 2.3.1.85, 2.3.1.86
   NADP + (R)-3-Hydroxybutanoyl-[acyl-carrier protein] ⇌ NADPH + H+ + Acetoacetyl-ACP  (cytosol)

29. Palmitate:CoA ligase (AMP-forming) (rxn00947), EC 6.2.1.3
   ATP + CoA + H+ + Palmitate → PPi + AMP + Palmitoyl-CoA  (cytosol)

30. (3R)-3-Hydroxybutanoyl-[acyl-carrier-protein] hydro-lyase (rxn05329), EC 4.2.1.58
   (R)-3-Hydroxybutanoyl-[acyl-carrier protein] ⇌ H2O + But-2-enoyl-[acyl-carrier protein]  (cytosol)

31. Butyryl-[acyl-carrier protein]:malonyl-CoA (rxn05322), EC 1.3.1.9, 2.3.1.86
   NADH + H+ + But-2-enoyl-[acyl-carrier protein] → NAD + Butyryl-ACP  (cytosol)

32. 3oxoacyl-acp reductase (c18:0) (rxn07577), EC 1.1.1.100
   NADPH + H+ + 3-Oxostearoyl-[acp] → NADP + 3-Hydroxystearoyl-[acp]  (cytosol)

33. 3hydroxyacyl-acp dehydratase (c18:0) (rxn07578), EC 4.2.1.-
   H2O + (2E)-Octadecenoyl-[acp] → 3-Hydroxystearoyl-[acp]  (cytosol)

34. rxn07579, EC 1.3.1.-
   NADH + H+ + (2E)-Octadecenoyl-[acp] → NAD + Stearoyl-[acyl-carrier protein]  (cytosol)